One subsystem of KBase model GCF_000023465.1, a genome-scale metabolic model of Zunongwangia profunda SM-A87: 4 reactions and 3 genes.
The model file names no subsystems; reactions are grouped by the subsystem or pathway that their identifiers have in BiGG, VMH, KEGG or MetaCyc, so a group may be only a fragment of its pathway.

reaction | equation | compartment | EC | gene rule | PMID
Cadmium-translocating P-type ATPase | H2O [cytosol] + ATP [cytosol] + Cd2+ [cytosol] => ADP [cytosol] + Phosphate [cytosol] + H+ [cytosol] + Cd2+ [extracellular space] | several | 3.6.3.3, 3.6.3.46, 3.A.3.-.- | ZPR_RS20025 and ZPR_RS15960 | -
iron (II) transport via ABC system | H2O [cytosol] + ATP [cytosol] + Fe2+ [extracellular space] => ADP [cytosol] + Phosphate [cytosol] + H+ [cytosol] + Fe2+ [cytosol] | several | - | feoB [ZPR_RS01195] | -
ATP phosphohydrolase (ferric-ion-transporting) | H2O [cytosol] + ATP [cytosol] + fe3 [extracellular space] => ADP [cytosol] + Phosphate [cytosol] + H+ [cytosol] + fe3 [cytosol] | several | 3.6.3.30, 7.2.2.e | - | -
Mercury (Hg+2) ABC transporter | H2O [cytosol] + ATP [cytosol] + Hg2+ [cytosol] => ADP [cytosol] + Phosphate [cytosol] + H+ [cytosol] + Hg2+ [extracellular space] | several | - | ZPR_RS20025 and ZPR_RS15960 | -

Genes: ZPR_RS20025, ZPR_RS15960, feoB

Subsystem: Inorganic Ion Transport and Metabolism